Serinicoccus-marinus (paromita98/RECONSTRUCTION-OF-GENOME-SCALE-METABOLIC-MODEL): TCA cycle VI (Helicobacter)
Organism: Serinicoccus marinus
27 reactions and 6 genes.

reaction | equation | compartment | EC | gene rule | PMID
(S)-Malate:oxygen oxidoreductase | O2 + L-Malate => H2O2 + Oxaloacetate | cytosol | 1.1.5.4, 1.1.3.3 | - | -
acetyl-CoA:oxaloacetate C-acetyltransferase (thioester-hydrolysing) | H2O + Acetyl-CoA + Oxaloacetate => H+ + CoA + Citrate | cytosol | 2.3.3.3, 2.3.3.16, 2.3.3.1, 4.1.3.7 | NZ_CP043808_1_69723_70835 | -
citrate hydroxymutase | Citrate <=> Isocitrate | cytosol | 4.2.1.3, 4.2.1.4 | NZ_CP043808_1_1453681_1456494 | -
Isocitrate:NADP+ oxidoreductase (decarboxylating) | NADP + Isocitrate => CO2 + 2-Oxoglutarate + NADPH | cytosol | 1.1.1.42 | NZ_CP043808_1_2418401_2420614 | -
2-oxoglutarate synthase | H+ + CO2 + Succinyl-CoA + 2 Reducedferredoxin <=> 2-Oxoglutarate + CoA + 2 Oxidizedferredoxin | cytosol | 1.2.7.3, 1.2.7.9 | NZ_CP043808_1_2591169_2592269 | -
Isocitrate:NADP+ oxidoreductase (decarboxylating) | NADP + Isocitrate <=> H+ + NADPH + Oxalosuccinate | cytosol | 1.1.1.42 | NZ_CP043808_1_2418401_2420614 | -
oxalosuccinate carboxy-lyase (2-oxoglutarate-forming) | H+ + Oxalosuccinate => CO2 + 2-Oxoglutarate | cytosol | 1.1.1.42 | NZ_CP043808_1_2418401_2420614 | -
Isocitrate:NADP+ oxidoreductase | NADP + D-threo-Isocitric acid <=> H+ + NADPH + Oxalosuccinate | cytosol | 1.1.1.42 | NZ_CP043808_1_2418401_2420614 | -
Isocitrate:NADP+ oxidoreductase | NADP + D-erythro-Isocitric acid <=> H+ + NADPH + Oxalosuccinate | cytosol | 1.1.1.42 | NZ_CP043808_1_2418401_2420614 | -
isocitrate hydro-lyase (cis-aconitate-forming) | Isocitrate <=> H2O + cis-Aconitate | cytosol | 4.2.1.3, 4.2.1.4 | NZ_CP043808_1_1453681_1456494 | -
citrate hydro-lyase (cis-aconitate-forming) | Citrate <=> H2O + cis-Aconitate | cytosol | 4.2.1.3, 4.2.1.4 | NZ_CP043808_1_1453681_1456494 | -
isocitrate hydro-lyase (cis-aconitate-forming) | D-threo-Isocitric acid <=> H2O + cis-Aconitate | cytosol | 4.2.1.3, 4.2.1.4 | NZ_CP043808_1_1453681_1456494 | -
isocitrate hydro-lyase (cis-aconitate-forming) | D-erythro-Isocitric acid <=> H2O + cis-Aconitate | cytosol | 4.2.1.3, 4.2.1.4 | NZ_CP043808_1_1453681_1456494 | -
citrate hydroxymutase | Citrate <=> D-threo-Isocitric acid | cytosol | 4.2.1.3, 4.2.1.4 | NZ_CP043808_1_1453681_1456494 | -
Isocitrate:NADP+ oxidoreductase (decarboxylating) | NADP + D-threo-Isocitric acid => CO2 + 2-Oxoglutarate + NADPH | cytosol | 1.1.1.42 | NZ_CP043808_1_2418401_2420614 | -
citrate hydroxymutase | Citrate <=> D-erythro-Isocitric acid | cytosol | 4.2.1.3, 4.2.1.4 | NZ_CP043808_1_1453681_1456494 | -
Isocitrate:NADP+ oxidoreductase (decarboxylating) | NADP + D-erythro-Isocitric acid => CO2 + 2-Oxoglutarate + NADPH | cytosol | 1.1.1.42 | NZ_CP043808_1_2418401_2420614 | -
(S)-malate hydro-lyase (fumarate-forming) | L-Malate <=> H2O + Fumarate | cytosol | 4.2.1.2 | NZ_CP043808_1_2001042_2002412 | -
fumarate reductase | Fumarate + Menaquinol 8 => Succinate + Menaquinone 8 | cytosol | 1.3.5.1 | NZ_CP043808_1_520399_521127 | -
fumarate reductase complex (i.e. FRD, involved in anaerobic respiration, repressed in aerobic respiration) | Succinate + Ubiquinone-8 => Fumarate + Ubiquinol-8 | cytosol | 1.3.5.1 | - | -
fumarate reductase | Fumarate + 2-Demethylmenaquinol 8 => Succinate + 2-Demethylmenaquinone 8 | cytosol | 1.3.5.1 | NZ_CP043808_1_520399_521127 | -
Succinic dehydrogenase | Succinate + Ubiquinone-6 => Fumarate + Ubiquinol-6 | cytosol | 1.3.5.1 | - | -
succinate dehydrogenase (menaquinol 7:0 proton) | Fumarate [cytosol] + mql7 [extracellular space] <=> Succinate [cytosol] + Menaquinone 7 [extracellular space] | several | 1.3.5.1 | NZ_CP043808_1_520399_521127 | -
succinate dehydrogenase (methylmenaquinol 7: 0proton) | Fumarate [cytosol] + methymenaquinol 7 [extracellular space] => Succinate [cytosol] + methylmenaquinone 7 [extracellular space] | several | 1.3.5.1 | NZ_CP043808_1_520399_521127 | -
Malate dehydrogenase (menaquinone 8 as acceptor) | L-Malate + Menaquinone 8 => Oxaloacetate + Menaquinol 8 | cytosol | 1.1.5.4, 1.1.3.3 | - | -
FAD-dependent malate dehydrogenase | L-Malate + Ubiquinone-8 => Oxaloacetate + Ubiquinol-8 | cytosol | 1.1.5.4, 1.1.3.3 | - | -
MDH4 | L-Malate + Menaquinone6 => Oxaloacetate + Menaquinol6 | cytosol | 1.1.5.4, 1.1.3.3 | - | -